kojibiose degradation in an organism or community that the file does not name
Subsystem of filtered-Reactions.tbl (DriesClose/Validation-PaRMMoSaHN), a genome-scale metabolic model of an organism or community that the file does not name. It holds 4 reactions and 4 genes.

1. 2-alpha-D-glucosyl-D-glucose:phosphate beta-D-glucosyltransferase, EC 2.4.1.230
   Phosphate + 2-alpha-D-Glucosyl-D-glucose -> D-Glucose + beta-D-Glucose 1-phosphate  (cytosol)
   Genes: KDHFCO_02365 or KDHFCO_02535 or KDHFCO_03935

2. beta-D-Glucose 1-phosphate 1,6-phosphomutase, EC 5.4.2.6
   beta-D-Glucose 1-phosphate <-> beta-D-Glucose 6-phosphate  (cytosol)
   Genes: KDHFCO_02370

3. 2-alpha-D-glucosyl-D-glucose:phosphate beta-D-glucosyltransferase, EC 2.4.1.230
   Phosphate + 2-alpha-D-Glucosyl-D-glucose -> beta-D-Glucose + beta-D-Glucose 1-phosphate  (cytosol)
   Genes: KDHFCO_02365 or KDHFCO_02535 or KDHFCO_03935

4. 2-alpha-D-glucosyl-D-glucose:phosphate beta-D-glucosyltransferase, EC 2.4.1.230
   Phosphate + 2-alpha-D-Glucosyl-D-glucose -> beta-D-Glucose 1-phosphate + ALPHA-D-GLUCOSE  (cytosol)
   Genes: KDHFCO_02365 or KDHFCO_02535 or KDHFCO_03935